Tyrosine, Tryptophan, and Phenylalanine Metabolism in an organism or community that the file does not name
Subsystem of SRR9275175.asm1 (Gibbons-Lab/2021_microbiome_course_data), a genome-scale metabolic model of an organism or community that the file does not name. It holds 21 reactions and 26 genes.
The model file names no subsystems; reactions are grouped by the subsystem or pathway that their identifiers have in BiGG, VMH, KEGG or MetaCyc, so a group may be only a fragment of its pathway.

1. 3-deoxy-D-arabino-heptulosonate 7-phosphate synthetase (DDPA), EC 2.5.1.54
   D-Erythrose 4-phosphate + H2O + Phosphoenolpyruvate -> 2-Dehydro-3-deoxy-D-arabino-heptonate 7-phosphate + Phosphate  (cytosol)
   Genes: k141_156_64

2. 3-dehydroquinate synthase (DHQS), EC 4.2.3.4
   2-Dehydro-3-deoxy-D-arabino-heptonate 7-phosphate -> 3-Dehydroquinate + Phosphate  (cytosol)
   Genes: k141_20_32

3. 3-dehydroquinate dehydratase, irreversible (DHQTi), EC 4.2.1.10
   3-Dehydroquinate -> 3-Dehydroshikimate + H2O  (cytosol)
   Genes: k141_150_61 or k141_15_33 or k141_20_32

4. Shikimate dehydrogenase (SHK3Dr), EC 1.1.1.25, 1.1.1.282
   3-Dehydroshikimate + H+ + NADPH <-> NADP+ + Shikimate  (cytosol)
   Genes: k141_20_32 or k141_31_123

5. Shikimate kinase (SHKK), EC 2.7.1.71
   ATP + Shikimate -> ADP + H+ + Shikimate 5-phosphate  (cytosol)
   Genes: k141_20_32 or k141_99_67

6. 3-phosphoshikimate 1-carboxyvinyltransferase (PSCVT), EC 2.5.1.19
   Phosphoenolpyruvate + Shikimate 5-phosphate <-> 5-O-(1-Carboxyvinyl)-3-phosphoshikimate + Phosphate  (cytosol)
   Genes: k141_20_32 or k141_20_65

7. Chorismate synthase (CHORS), EC 4.2.3.5
   5-O-(1-Carboxyvinyl)-3-phosphoshikimate -> Chorismate + Phosphate  (cytosol)
   Genes: k141_125_63

8. Anthranilate synthase (ANS), EC 4.1.3.27
   Chorismate + L-Glutamine -> Anthranilate + L-Glutamate + H+ + Pyruvate  (cytosol)
   Genes: k141_88_231 or k141_88_232 or k141_88_233 or (k141_88_231 and k141_88_232) or (k141_88_231 and k141_88_233)

9. Anthranilate phosphoribosyltransferase (ANPRT), EC 2.4.2.18
   Anthranilate + 5-Phospho-alpha-D-ribose 1-diphosphate -> Diphosphate + N-(5-Phospho-D-ribosyl)anthranilate  (cytosol)
   Genes: k141_88_231 or k141_88_233

10. Phosphoribosylanthranilate isomerase (irreversible) (PRAIi), EC 5.3.1.24
   N-(5-Phospho-D-ribosyl)anthranilate -> 1-(2-Carboxyphenylamino)-1-deoxy-D-ribulose 5-phosphate  (cytosol)
   Genes: k141_106_127 or k141_88_235

11. Indole-3-glycerol-phosphate synthase (IGPS), EC 4.1.1.48
   1-(2-Carboxyphenylamino)-1-deoxy-D-ribulose 5-phosphate + H+ -> C'-(3-Indolyl)-glycerol 3-phosphate + CO2 + H2O  (cytosol)
   Genes: k141_88_232 or k141_88_234 or k141_88_235

12. Tryptophan synthase (indoleglycerol phosphate) (TRPS1), EC 4.2.1.20
   C'-(3-Indolyl)-glycerol 3-phosphate + L-Serine -> Glyceraldehyde 3-phosphate + H2O + L-Tryptophan  (cytosol)
   Genes: k141_88_230 or k141_88_236 or (k141_87_30 and k141_88_236) or (k141_88_230 and k141_88_236) or (k141_87_30 and k141_88_230 and k141_88_236)

13. Tryptophanase (L-tryptophan) (TRPAS2), EC 4.1.99.1
   H2O + L-Tryptophan <-> Indole + Ammonium + Pyruvate  (cytosol)
   Genes: k141_145_93

14. Tryptophan synthase (indole) (TRPS2), EC 4.2.1.122, 4.2.1.20
   Indole + L-Serine -> H2O + L-Tryptophan  (cytosol)
   Genes: k141_87_30 or k141_88_230 or (k141_88_230 and k141_88_236)

15. Tryptophan synthase (indoleglycerol phosphate) (TRPS3), EC 4.1.2.8, 4.2.1.20
   C'-(3-Indolyl)-glycerol 3-phosphate -> Glyceraldehyde 3-phosphate + Indole  (cytosol)
   Genes: k141_88_230 or k141_88_236 or (k141_88_230 and k141_88_236)

16. Phenylalanine transaminase (PHETA1), EC 2.6.1.1, 2.6.1.5, 2.6.1.57, 2.6.1.9
   2-Oxoglutarate + L-Phenylalanine <-> L-Glutamate + Phenylpyruvate  (cytosol)
   Genes: k141_137_18 or k141_15_19 or k141_24_12 or k141_31_89 or k141_37_41 or k141_99_98 or (k141_37_41 and k141_99_98)

17. Tyrosine transaminase (TYRTA), EC 2.6.1.1, 2.6.1.5, 2.6.1.57, 2.6.1.9
   2-Oxoglutarate + L-Tyrosine <-> 3-(4-Hydroxyphenyl)pyruvate + L-Glutamate  (cytosol)
   Genes: k141_137_18 or k141_15_19 or k141_24_12 or k141_31_89 or k141_37_41 or k141_99_98 or (k141_37_41 and k141_99_98)

18. Tyrosine transaminase  irreversible (TYRTAi), EC 2.6.1.1, 2.6.1.5, 2.6.1.57, 2.6.1.9
   3-(4-Hydroxyphenyl)pyruvate + L-Glutamate -> 2-Oxoglutarate + L-Tyrosine  (cytosol)
   Genes: k141_24_12

19. Chorismate mutase (CHORM), EC 5.4.99.5
   Chorismate -> Prephenate  (cytosol)
   Genes: k141_156_63 or k141_156_64 or k141_156_66

20. Prephenate dehydrogenase (PPND), EC 1.3.1.12
   NAD+ + Prephenate -> 3-(4-Hydroxyphenyl)pyruvate + CO2 + NADH  (cytosol)
   Genes: k141_156_63

21. Prephenate dehydratase (PPNDH), EC 4.2.1.51, 4.2.1.91
   H+ + Prephenate -> CO2 + H2O + Phenylpyruvate  (cytosol)
   Genes: k141_156_66